One subsystem of ModelinRefCondition_1pyr5c_c (bgoli/cbmpy-dev), a genome-scale metabolic model of an organism or community that the file does not name: 5 reactions.
The model file names no subsystems; reactions are grouped by the subsystem or pathway that their identifiers have in BiGG, VMH, KEGG or MetaCyc, so a group may be only a fragment of its pathway.

- NAD+ + Reduced glutathione + D-Lactaldehyde <=> H+ + NADH + (R)-S-Lactoylglutathione in the cytosol. D-Lactaldehyde_NAD+ oxidoreductase (glutathione-formylating), no gene assigned.
- NAD+ + D-Lactate <=> H+ + NADH + Pyruvate in the cytosol. D-lactate dehydrogenase (EC 1.1.1.28), no gene assigned.
- ATP + Acetate <=> ADP + Acetyl phosphate in the cytosol. acetate kinase (EC 2.7.2.1, 2.7.2.15), no gene assigned.
- Acetyl-CoA + Phosphate <=> CoA + Acetyl phosphate in the cytosol. phosphotransacetylase (EC 2.3.1.8), no gene assigned.
- ATP + CoA + Acetate => Diphosphate + Acetyl-CoA + AMP in the cytosol. acetyl-CoA synthetase (EC 6.2.1.1), no gene assigned.

Subsystem: Pyruvate metabolism